Phenylobacterium-zucineum (paromita98/RECONSTRUCTION-OF-GENOME-SCALE-METABOLIC-MODEL): D-xylose degradation VI
Organism: Phenylobacterium zucineum
3 reactions and 2 genes.

- H2O + D-Xylonolactone → H+ + D-Xylonate in the cytosol. D-Xylonolactone lactonohydrolase (EC 3.1.1.68), encoded by NC_011144_1_2825348_2824491.
- H2O + D-Xylono-1,4-lactone ⇌ H+ + D-Xylonate in the cytosol. D-Xylono-1,4-lactone lactonohydrolase (EC 3.1.1.68), encoded by NC_011144_1_2825348_2824491.
- D-Xylonate → H2O + 2-Dehydro-3-deoxy-D-xylonate in the cytosol. D-Xylonate hydro-lyase (EC 4.2.1.82), encoded by NC_011144_1_2209947_2208301.

Genes: NC_011144_1_2825348_2824491, NC_011144_1_2209947_2208301